Fatty acid elongation in Streptomyces flaveus
Subsystem of 66370.0 (lanl/friendlyNets), a genome-scale metabolic model of Streptomyces flaveus. It holds 14 reactions and 56 genes.
The model file names no subsystems; reactions are grouped by the subsystem or pathway that their identifiers have in BiGG, VMH, KEGG or MetaCyc, so a group may be only a fragment of its pathway.

1. Hexanoyl-CoA:acetyl-CoA C-acyltransferase, EC 2.3.1.16
   Hexanoyl-CoA + Acetyl-CoA <-> 3-Oxooctanoyl-CoA + CoA  (cytosol)
   Genes: GGK51350.1 or GGK80415.1 or GGK71241.1 or GGK87483.1 or GGL13185.1 or GGK57773.1 or GGK68615.1 or GGL11392.1 or GGK59858.1 or GGK87729.1 or GGK69946.1 or GGK98423.1 or GGK59493.1

2. (S)-Hydroxydecanoyl-CoA hydro-lyase, EC 4.2.1.17, 4.2.1.74
   (S)-Hydroxydecanoyl-CoA <-> (2E)-Decenoyl-CoA + H2O  (cytosol)
   Genes: GGK59254.1 or GGK59861.1 or GGK80085.1 or GGK96578.1 or GGK59787.1 or GGL04495.1 or GGK53625.1 or GGL18248.1 or GGK53628.1 or GGK59360.1 or GGK69838.1 or GGK72395.1 or GGK44409.1 or GGL17470.1 or GGK59556.1 or GGK96621.1 or GGL13175.1 or GGK67074.1 or GGK84185.1 or GGK50755.1 or GGK87344.1 or GGK96740.1 or GGK98429.1 or GGK69927.1 or GGK86758.1 or GGL14203.1 or GGK70975.1 or GGK59898.1 or GGK96692.1 or GGK96758.1 or GGL13192.1

3. (S)-3-Hydroxydodecanoyl-CoA hydro-lyase, EC 4.2.1.17, 4.2.1.74
   (S)-3-Hydroxydodecanoyl-CoA <-> H2O + (2E)-Dodecenoyl-CoA  (cytosol)
   Genes: GGK59254.1 or GGK59861.1 or GGK80085.1 or GGK96578.1 or GGK59787.1 or GGL04495.1 or GGK53625.1 or GGL18248.1 or GGK53628.1 or GGK59360.1 or GGK69838.1 or GGK72395.1 or GGK44409.1 or GGL17470.1 or GGK59556.1 or GGK96621.1 or GGL13175.1 or GGK67074.1 or GGK84185.1 or GGK50755.1 or GGK87344.1 or GGK96740.1 or GGK98429.1 or GGK69927.1 or GGK86758.1 or GGL14203.1 or GGK70975.1 or GGK59898.1 or GGK96692.1 or GGK96758.1 or GGL13192.1

4. (S)-3-Hydroxyhexadecanoyl-CoA hydro-lyase, EC 4.2.1.17, 4.2.1.74
   (S)-3-Hydroxyhexadecanoyl-CoA <-> (2E)-Hexadecenoyl-CoA + H2O  (cytosol)
   Genes: GGK59254.1 or GGK59861.1 or GGK80085.1 or GGK96578.1 or GGK59787.1 or GGL04495.1 or GGK53625.1 or GGL18248.1 or GGK53628.1 or GGK59360.1 or GGK69838.1 or GGK72395.1 or GGK44409.1 or GGL17470.1 or GGK59556.1 or GGK96621.1 or GGL13175.1 or GGK67074.1 or GGK84185.1 or GGK50755.1 or GGK87344.1 or GGK96740.1 or GGK98429.1 or GGK69927.1 or GGK86758.1 or GGL14203.1 or GGK70975.1 or GGK59898.1 or GGK96692.1 or GGK96758.1 or GGL13192.1

5. Octanoyl-CoA:acetyl-CoA C-acyltransferase, EC 2.3.1.16
   Acetyl-CoA + Octanoyl-CoA <-> 3-Oxodecanoyl-CoA + CoA  (cytosol)
   Genes: GGK51350.1 or GGK80415.1 or GGK71241.1 or GGK87483.1 or GGL13185.1 or GGK57773.1 or GGK68615.1 or GGL11392.1 or GGK59858.1 or GGK87729.1 or GGK69946.1 or GGK98423.1 or GGK59493.1 or GGK51350.1 or GGK80415.1 or GGK71241.1 or GGK87483.1 or GGL13185.1 or GGK57773.1 or GGK68615.1 or GGL11392.1 or GGK59858.1 or GGK87729.1 or GGK69946.1 or GGK98423.1 or GGK59493.1

6. myristoyl-CoA:acetylCoA C-myristoyltransferase, EC 2.3.1.155, 2.3.1.16
   Acetyl-CoA + Myristoyl-CoA <-> 3-Oxopalmitoyl-CoA + CoA  (cytosol)
   Genes: GGK51350.1 or GGK80415.1 or GGK71241.1 or GGK87483.1 or GGL13185.1 or GGK57773.1 or GGK68615.1 or GGL11392.1 or GGK59858.1 or GGK87729.1 or GGK69946.1 or GGK98423.1 or GGK59493.1

7. (S)-Hydroxyoctanoyl-CoA hydro-lyase, EC 4.2.1.17, 4.2.1.74
   (S)-Hydroxyoctanoyl-CoA <-> H2O + (2E)-Octenoyl-CoA  (cytosol)
   Genes: GGK59254.1 or GGK59861.1 or GGK80085.1 or GGK96578.1 or GGK59787.1 or GGL04495.1 or GGK53625.1 or GGL18248.1 or GGK53628.1 or GGK59360.1 or GGK69838.1 or GGK72395.1 or GGK44409.1 or GGL17470.1 or GGK59556.1 or GGK96621.1 or GGL13175.1 or GGK67074.1 or GGK84185.1 or GGK50755.1 or GGK87344.1 or GGK96740.1 or GGK98429.1 or GGK69927.1 or GGK86758.1 or GGL14203.1 or GGK70975.1 or GGK59898.1 or GGK96692.1 or GGK96758.1 or GGL13192.1

8. Decanoyl-CoA:acetyl-CoA C-acyltransferase, EC 2.3.1.16
   Acetyl-CoA + Decanoyl-CoA <-> 3-Oxododecanoyl-CoA + CoA  (cytosol)
   Genes: GGK51350.1 or GGK80415.1 or GGK71241.1 or GGK87483.1 or GGL13185.1 or GGK57773.1 or GGK68615.1 or GGL11392.1 or GGK59858.1 or GGK87729.1 or GGK69946.1 or GGK98423.1 or GGK59493.1 or GGK51350.1 or GGK80415.1 or GGK71241.1 or GGK87483.1 or GGL13185.1 or GGK57773.1 or GGK68615.1 or GGL11392.1 or GGK59858.1 or GGK87729.1 or GGK69946.1 or GGK98423.1 or GGK59493.1

9. (S)-Hydroxyhexanoyl-CoA:NAD+ oxidoreductase, EC 1.1.1.211, 1.1.1.35
   (S)-Hydroxyhexanoyl-CoA + NAD <-> 3-Oxohexanoyl-CoA + NADH + H+  (cytosol)
   Genes: GGK81682.1 or GGK51445.1 or GGK75277.1 or GGK80077.1 or GGK87476.1 or GGK98429.1 or GGL03790.1 or GGL01323.1

10. butanoyl-CoA:acetyl-CoA C-butanoyltransferase, EC 2.3.1.16, 2.3.1.9
   Acetyl-CoA + Butyryl-CoA <-> CoA + 3-Oxohexanoyl-CoA  (cytosol)
   Genes: GGK51350.1 or GGK80415.1 or GGK71241.1 or GGK87483.1 or GGL13185.1 or GGK57773.1 or GGK68615.1 or GGL11392.1 or GGK59858.1 or GGK87729.1 or GGK69946.1 or GGK98423.1 or GGK59493.1 or GGK51350.1 or GGK80415.1 or GGK71241.1 or GGK87483.1 or GGK96518.1 or GGL13185.1 or GGK54378.1 or GGK57773.1 or GGK68615.1 or GGL11392.1 or GGK59858.1 or GGK87729.1 or GGK69946.1 or GGK59493.1

11. Palmitoyl-CoA hydrolase, EC 3.1.2.2, 3.1.2.22
   H2O + Palmitoyl-CoA -> CoA + H+ + Palmitate  (cytosol)
   Genes: GGK47394.1 or GGK59497.1 or GGK69539.1

12. (S)-3-Hydroxytetradecanoyl-CoA hydro-lyase, EC 4.2.1.17, 4.2.1.74
   (S)-3-Hydroxytetradecanoyl-CoA <-> H2O + (2E)-Tetradecenoyl-CoA  (cytosol)
   Genes: GGK59254.1 or GGK59861.1 or GGK80085.1 or GGK96578.1 or GGK59787.1 or GGL04495.1 or GGK53625.1 or GGL18248.1 or GGK53628.1 or GGK59360.1 or GGK69838.1 or GGK72395.1 or GGK44409.1 or GGL17470.1 or GGK59556.1 or GGK96621.1 or GGL13175.1 or GGK67074.1 or GGK84185.1 or GGK50755.1 or GGK87344.1 or GGK96740.1 or GGK98429.1 or GGK69927.1 or GGK86758.1 or GGL14203.1 or GGK70975.1 or GGK59898.1 or GGK96692.1 or GGK96758.1 or GGL13192.1

13. (S)-Hydroxyhexanoyl-CoA hydro-lyase, EC 4.2.1.-, 4.2.1.17, 4.2.1.74
   (S)-Hydroxyhexanoyl-CoA <-> H2O + (2E)-Hexenoyl-CoA  (cytosol)
   Genes: GGK59254.1 or GGK59861.1 or GGK80085.1 or GGK96578.1 or GGK59787.1 or GGL04495.1 or GGK53625.1 or GGL18248.1 or GGK53628.1 or GGK59360.1 or GGK69838.1 or GGK72395.1 or GGK44409.1 or GGL17470.1 or GGK59556.1 or GGK96621.1 or GGL13175.1 or GGK67074.1 or GGK84185.1 or GGK50755.1 or GGK87344.1 or GGK96740.1 or GGK98429.1 or GGK69927.1 or GGK86758.1 or GGL14203.1 or GGK70975.1 or GGK59898.1 or GGK96692.1 or GGK96758.1 or GGL13192.1

14. Lauroyl-CoA:acetyl-CoA C-acyltransferase, EC 2.3.1.16
   Acetyl-CoA + Lauroyl-CoA <-> 3-Oxotetradecanoyl-CoA + CoA  (cytosol)
   Genes: GGK51350.1 or GGK80415.1 or GGK71241.1 or GGK87483.1 or GGL13185.1 or GGK57773.1 or GGK68615.1 or GGL11392.1 or GGK59858.1 or GGK87729.1 or GGK69946.1 or GGK98423.1 or GGK59493.1 or GGK51350.1 or GGK80415.1 or GGK71241.1 or GGK87483.1 or GGL13185.1 or GGK57773.1 or GGK68615.1 or GGL11392.1 or GGK59858.1 or GGK87729.1 or GGK69946.1 or GGK98423.1 or GGK59493.1

Genes: GGK51350.1, GGK80415.1, GGK71241.1, GGK87483.1, GGL13185.1, GGK57773.1, GGK68615.1, GGL11392.1, GGK59858.1, GGK87729.1, GGK69946.1, GGK98423.1, GGK59493.1, GGK59254.1, GGK59861.1, GGK80085.1, GGK96578.1, GGK59787.1, GGL04495.1, GGK53625.1, GGL18248.1, GGK53628.1, GGK59360.1, GGK69838.1, GGK72395.1, GGK44409.1, GGL17470.1, GGK59556.1, GGK96621.1, GGL13175.1, GGK67074.1, GGK84185.1, GGK50755.1, GGK87344.1, GGK96740.1, GGK98429.1, GGK69927.1, GGK86758.1, GGL14203.1, GGK70975.1, GGK59898.1, GGK96692.1, GGK96758.1, GGL13192.1, GGK81682.1, GGK51445.1, GGK75277.1, GGK80077.1, GGK87476.1, GGL03790.1, GGL01323.1, GGK47394.1, GGK59497.1, GGK69539.1, GGK96518.1, GGK54378.1